Parabacteroides merdae ATCC 43184 (cgj-tang/MAMBO_MCMC_run): Ubiquinone and other terpenoid-quinone biosynthesis
Organism: Parabacteroides merdae ATCC 43184
4 reactions and 3 genes.
The model file names no subsystems; reactions are grouped by the subsystem or pathway that their identifiers have in BiGG, VMH, KEGG or MetaCyc, so a group may be only a fragment of its pathway.

- 2-Demethylmenaquinone 8 + S-Adenosyl-L-methionine <=> S-Adenosyl-L-homocysteine + H+ + Menaquinone 8 in the cytosol. S-adenosylmethione:2-demthylmenaquinone methyltransferase (menaquinone 8), encoded by 0000000.0.peg.1176 [g98].
- S-Adenosyl-L-methionine + Demethylphylloquinone <=> S-Adenosyl-L-homocysteine + H+ + phylloquinone in the cytosol. 2-heptaprenyl-1,4-naphthoquinone methyltransferase (EC 2.1.1.163) (EC 2.1.1.-), encoded by 0000000.0.peg.1176 [g98] or 0000000.0.peg.1176 [g98].
- 1,4-Dihydroxy-2-naphthoate + Phytyl diphosphate <=> CO2 + Demethylphylloquinone + H+ + Diphosphate in the cytosol. 1,4-dihydroxy-2-naphthoate octaprenyltransferase (EC 2.5.1.74), encoded by 0000000.0.peg.2834 [g210].
- 2-Oxoglutarate + H+ + Isochorismate => 2-Succinyl-5-enolpyruvyl-6-hydroxy-3-cyclohexene-1-carboxylate + CO2 in the cytosol. 2-succinyl-5-enolpyruvyl-6-hydroxy-3-cyclohexene-1-carboxylic-acid synthase (EC 2.2.1.9), encoded by 0000000.0.peg.2238 [g571].

Genes: 0000000.0.peg.1176, 0000000.0.peg.2834, 0000000.0.peg.2238